PWY-7184, PWY-7211, PWY-7197, PWY-7200, PWY-7210 in Lactiplantibacillus plantarum WCFS1
Subsystem of Generated from BioCyc Pathway/Genome Database (SystemsBioinformatics/pub-data), a genome-scale metabolic model of Lactiplantibacillus plantarum WCFS1. It holds 3 reactions and 2 genes.

reaction | equation | compartment | EC | gene rule | PMID
DTMPKI-RXN: ATP:dTMP phosphotransferase | dTMP + ATP => dTDP + ADP | CCO-CYTOSOL | 2.7.4.9, 2.7.4.12, 2.7.4.13 | lp_0703 | -
DTDPKIN-RXN: ATP:nucleoside-diphosphate phosphatransferase | dTDP + ATP => dTTP + ADP | CCO-CYTOSOL | 2.7.4.6 | lp_0242 | -
DCDPKIN-RXN: ATP:nucleoside-diphosphate phosphatransferase | dCDP + ATP => dCTP + ADP | CCO-CYTOSOL | 2.7.4.6 | lp_0242 | -

Genes: lp_0703, lp_0242